EMBL GEMs Enterococcus faecalis V583: Valine, leucine and isoleucine degradation
Organism: Enterococcus faecalis V583
3 reactions and 4 genes.
The model file names no subsystems; reactions are grouped by the subsystem or pathway that their identifiers have in BiGG, VMH, KEGG or MetaCyc, so a group may be only a fragment of its pathway.

reaction | equation | compartment | EC | gene rule | PMID
2-oxoisovalerate dehydrogenase (acylating; 4-methyl-2-oxopentaoate) | 4-Methyl-2-oxopentanoate + CoA + NAD+ => CO2 + NADH + Isovaleryl-CoA | cytosol | 1.2.1.25 | NP_815366.1 and NP_815367.1 and NP_815368.1 and NP_815369.1 | -
2-oxoisovalerate dehydrogenase (acylating; 3-methyl-2-oxobutanoate) | 3-Methyl-2-oxobutanoate + CoA + NAD+ => CO2 + NADH + Isobutyryl-CoA | cytosol | 1.2.1.25 | NP_815366.1 and NP_815367.1 and NP_815368.1 and NP_815369.1 | -
2-oxoisovalerate dehydrogenase (acylating; 3-methyl-2-oxopentanoate) | (S)-3-Methyl-2-oxopentanoate + CoA + NAD+ => CO2 + NADH + 2-Methylbutanoyl-CoA | cytosol | 1.2.1.25 | NP_815366.1 and NP_815367.1 and NP_815368.1 and NP_815369.1 | -

Genes: NP_815366.1, NP_815367.1, NP_815368.1, NP_815369.1